Pathway: Metabolic pathways - Neisseria weixii (part 4 of 4)
KEGG pathway nwx01100
Organism: Neisseria weixii (Prokaryotes > Bacteria > Betaproteobacteria > Neisseria)
The steps and any description are KEGG's general ones. This genome's genes are matched to them by orthology.

Further reactions:
* ATP <=> dATP. ATP + Formate <=> dATP + CO2 + H2O (R11634, EC 1.1.98.6). Catalysed by ribonucleoside-triphosphate reductase (formate): nrdD.
* L-Methionine <=> L-Methionine S-oxide. L-Methionine + Thioredoxin disulfide + H2O <=> L-Methionine S-oxide + Thioredoxin (R02025, EC 1.8.4.14). Catalysed by L-methionine (R)-S-oxide reductase: CGZ65_01850.
* 1-(5'-Phosphoribosyl)-5-amino-4-imidazolecarboxamide <=> 5-Amino-4-imidazolecarboxyamide. 1-(5'-Phosphoribosyl)-5-amino-4-imidazolecarboxamide + Diphosphate <=> 5-Amino-4-imidazolecarboxyamide + 5-Phospho-alpha-D-ribose 1-diphosphate (R04378, EC 2.4.2.7). Catalysed by adenine phosphoribosyltransferase: CGZ65_02930.
* Hypoxanthine <=> Adenine. Adenine + H2O <=> Hypoxanthine + Ammonia (R01244, EC 3.5.4.2). Catalysed by adenine deaminase: CGZ65_06330.
* IMP <=> Hypoxanthine. IMP + Diphosphate <=> Hypoxanthine + 5-Phospho-alpha-D-ribose 1-diphosphate (R01132, EC 2.4.2.8). Catalysed by hypoxanthine phosphoribosyltransferase: CGZ65_01925.
* Dimethylallyl diphosphate <=> tRNA containing 6-isopentenyladenosine. Dimethylallyl diphosphate + tRNA adenine <=> Diphosphate + tRNA containing 6-isopentenyladenosine (R01122, EC 2.5.1.75). Catalysed by tRNA dimethylallyltransferase: CGZ65_07050.
* 3-Methyl-2-oxobutanoic acid <=> L-Valine. L-Valine + Pyruvate <=> 3-Methyl-2-oxobutanoic acid + L-Alanine (R01215, EC 2.6.1.66). Catalysed by alanine-synthesizing transaminase: CGZ65_06060.
* 2-Oxobutanoate <=> Propanoyl-CoA. 2-Oxobutanoate + CoA <=> Propanoyl-CoA + Formate (R06987, EC 2.3.1.54). Catalysed by formate C-acetyltransferase: pflB.
* D-Fructose <=> D-Fructose 6-phosphate. ATP + D-Fructose <=> ADP + D-Fructose 6-phosphate (R00760, EC 2.7.1.4). Catalysed by fructokinase: CGZ65_09825.
* D-Fructose 1-phosphate <=> Glycerone phosphate. D-Fructose 1-phosphate <=> Glycerone phosphate + D-Glyceraldehyde (R02568, EC 4.1.2.13). Catalysed by fructose-bisphosphate aldolase, class II: CGZ65_11590.
* D-Mannose <=> D-Mannose 6-phosphate. Protein N(pi)-phospho-L-histidine + D-Mannose <=> Protein histidine + D-Mannose 6-phosphate (R02630, EC 2.7.1.191). Catalysed by mannose PTS system EIIA component: CGZ65_01930.
* alpha-D-Glucose <=> beta-D-Glucose (R01602, EC 5.1.3.3). Catalysed by aldose 1-epimerase: CGZ65_03905.
* beta-D-Glucose <=> beta-D-Glucose 6-phosphate. ATP + beta-D-Glucose <=> ADP + beta-D-Glucose 6-phosphate (R01600, EC 2.7.1.2). Catalysed by glucokinase: CGZ65_09565.
* CTP <=> CMP. CTP + H2O <=> CMP + Diphosphate (R00515, EC 3.6.1.-). Catalysed by nucleoside triphosphate pyrophosphatase: CGZ65_03060.
* CMP <=> Cytidine. CMP + H2O <=> Cytidine + Orthophosphate (R00511, EC 3.1.3.5). Catalysed by 5'/3'-nucleotidase: CGZ65_07710.
* CDP <=> CMP. ATP + CMP <=> ADP + CDP (R00512, EC 2.7.4.25). Catalysed by CMP/dCMP kinase: CGZ65_04870.
* dCTP <=> dUTP. dCTP + H2O <=> dUTP + Ammonia (R02325, EC 3.5.4.13). Catalysed by dCTP deaminase: CGZ65_09645.
* dUDP <=> dUMP. ATP + dUMP <=> ADP + dUDP (R02098, EC 2.7.4.9). Catalysed by dTMP kinase: CGZ65_03150.
* dUTP <=> UTP. UTP + Formate <=> dUTP + CO2 + H2O (R11635, EC 1.1.98.6). Catalysed by ribonucleoside-triphosphate reductase (formate): nrdD.
* CTP <=> dCTP. CTP + Formate <=> dCTP + CO2 + H2O (R11636, EC 1.1.98.6). Catalysed by ribonucleoside-triphosphate reductase (formate): nrdD.
* L-Serine <=> D-Serine (R00589, EC 5.1.1.10). Catalysed by amino-acid racemase: CGZ65_10160.
* L-Serine <=> 5,10-Methylenetetrahydromethanopterin. L-Serine + 5,6,7,8-Tetrahydromethanopterin <=> 5,10-Methylenetetrahydromethanopterin + Glycine + H2O (R09099, EC 2.1.2.1). Catalysed by glycine hydroxymethyltransferase: glyA.
* Chitobiose <=> N-Acetyl-D-glucosamine. Chitobiose + H2O <=> 2 N-Acetyl-D-glucosamine (R00022, EC 3.2.1.52). Catalysed by beta-N-acetylhexosaminidase: CGZ65_02400; hexosaminidase: CGZ65_02545.
* Uroporphyrinogen I <=> Coproporphyrinogen I. Uroporphyrinogen I <=> Coproporphyrinogen I + 4 CO2 (R04972, EC 4.1.1.37). Catalysed by uroporphyrinogen decarboxylase: CGZ65_04275.
* alpha-D-Ribose 1-phosphate <=> D-Ribose 5-phosphate (R01057, EC 5.4.2.2). Catalysed by phosphoglucomutase: CGZ65_03920.
* UMP <=> UTP. UTP + H2O <=> UMP + Diphosphate (R00662, EC 3.6.1.-). Catalysed by nucleoside triphosphate pyrophosphatase: CGZ65_03060.
* UMP <=> Uridine. UMP + H2O <=> Uridine + Orthophosphate (R00963, EC 3.1.3.5). Catalysed by 5'/3'-nucleotidase: CGZ65_07710.
* UMP <=> Uracil. UMP + Diphosphate <=> Uracil + 5-Phospho-alpha-D-ribose 1-diphosphate (R00966, EC 2.4.2.9). Catalysed by uracil phosphoribosyltransferase: CGZ65_07355.
* Thiamin diphosphate <=> Thiamin triphosphate. Thiamin diphosphate + ADP <=> Thiamin triphosphate + AMP (R11319, EC 2.7.4.3). Catalysed by adenylate kinase: CGZ65_03320.
* Menaquinone <=> Menaquinol. Menaquinone + H+ + NADH <=> Menaquinol + NAD+ (R02964, EC 1.6.5.2). Catalysed by NAD(P)H dehydrogenase (quinone): CGZ65_10615.
* 2-Polyprenyl-6-methoxy-1,4-benzoquinone <=> 2-Polyprenyl-3-methyl-6-methoxy-1,4-benzoquinone. 2-Polyprenyl-6-methoxy-1,4-benzoquinone + S-Adenosyl-L-methionine <=> 2-Polyprenyl-3-methyl-6-methoxy-1,4-benzoquinone + S-Adenosyl-L-homocysteine (R08774). Catalysed by demethylmenaquinone methyltransferase / 2-methoxy-6-polyprenyl-1,4-benzoquinol methylase: CGZ65_05015.
* Links Ubiquinol and Ubiquinone. 2 Ubiquinol + Oxygen + 4 H+ <=> 2 Ubiquinone + 2 H2O + 4 H+ (R11325, EC 7.1.1.7). Catalysed by cytochrome bd ubiquinol oxidase subunit I: CGZ65_06880; cytochrome bd ubiquinol oxidase subunit II: cydB (CGZ65_06885).
* meso-2,6-Diaminoheptanedioate <=> UDP-N-acetylmuramoyl-L-alanyl-gamma-D-glutamyl-meso-2,6-diaminopimelate. ATP + UDP-N-acetylmuramoyl-L-alanyl-D-glutamate + meso-2,6-Diaminoheptanedioate <=> ADP + Orthophosphate + UDP-N-acetylmuramoyl-L-alanyl-gamma-D-glutamyl-meso-2,6-diaminopimelate (R02788, EC 6.3.2.13). Catalysed by UDP-N-acetylmuramoyl-L-alanyl-D-glutamate--2,6-diaminopimelate ligase: CGZ65_12125.
* UDP-N-acetylmuramoyl-L-alanyl-D-glutamyl-6-carboxy-L-lysyl-D-alanyl-D-alanine <=> Undecaprenyl-diphospho-N-acetylmuramoyl-L-alanyl-D-glutamyl-meso-2,6-diaminopimeloyl-D-alanyl-D-alanine. UDP-N-acetylmuramoyl-L-alanyl-D-glutamyl-6-carboxy-L-lysyl-D-alanyl-D-alanine + di-trans,poly-cis-Undecaprenyl phosphate <=> UMP + Undecaprenyl-diphospho-N-acetylmuramoyl-L-alanyl-D-glutamyl-meso-2,6-diaminopimeloyl-D-alanyl-D-alanine (R05630, EC 2.7.8.13). Catalysed by phospho-N-acetylmuramoyl-pentapeptide-transferase: CGZ65_12090.
* Undecaprenyl-diphospho-N-acetylmuramoyl-L-alanyl-D-glutamyl-meso-2,6-diaminopimeloyl-D-alanyl-D-alanine <=> Undecaprenyl-diphospho-N-acetylmuramoyl-(N-acetylglucosamine)-L-alanyl-D-glutamyl-meso-2,6-diaminopimeloyl-D-alanyl-D-alanine. Undecaprenyl-diphospho-N-acetylmuramoyl-L-alanyl-D-glutamyl-meso-2,6-diaminopimeloyl-D-alanyl-D-alanine + UDP-N-acetyl-alpha-D-glucosamine <=> Undecaprenyl-diphospho-N-acetylmuramoyl-(N-acetylglucosamine)-L-alanyl-D-glutamyl-meso-2,6-diaminopimeloyl-D-alanyl-D-alanine + UDP (R05032, EC 2.4.1.227). Catalysed by UDP-N-acetylglucosamine--N-acetylmuramyl-(pentapeptide) pyrophosphoryl-undecaprenol N-acetylglucosamine transferase: murG (CGZ65_12070).
* Sucrose <=> D-Fructose. Sucrose + Amylose <=> D-Fructose + Amylose (R01823, EC 2.4.1.4). Catalysed by amylosucrase: CGZ65_06180.
* D-Glucuronolactone <=> D-Glucarate. D-Glucuronolactone + NAD+ + 2 H2O <=> D-Glucarate + NADH + H+ (R02957, EC 1.2.1.3). Catalysed by aldehyde dehydrogenase (NAD+): CGZ65_08195.
* 5-Dehydro-4-deoxy-D-glucarate <=> 2-Hydroxy-3-oxopropanoate. 5-Dehydro-4-deoxy-D-glucarate <=> Pyruvate + 2-Hydroxy-3-oxopropanoate (R02754, EC 4.1.2.20). Catalysed by 2-dehydro-3-deoxyglucarate aldolase: CGZ65_07440.
* O-Succinyl-L-homoserine <=> L-Homocysteine. O-Succinyl-L-homoserine + Hydrogen sulfide <=> L-Homocysteine + Succinate (R01288, EC 2.5.1.-). Catalysed by O-succinylhomoserine sulfhydrylase: metZ (CGZ65_09600).
* Indole-3-acetaldehyde <=> Indole-3-acetate. Indole-3-acetaldehyde + NAD+ + H2O <=> Indole-3-acetate + NADH + H+ (R02678, EC 1.2.1.3). Catalysed by aldehyde dehydrogenase (NAD+): CGZ65_08195.
* 3-Hydroxyanthranilate <=> Cinnavalininate. 2 3-Hydroxyanthranilate + 4 Oxygen <=> Cinnavalininate + 2 Superoxide + 2 Hydrogen peroxide + 2 H+ (R02670, EC 1.11.1.6). Catalysed by catalase: CGZ65_02025.
* Nicotinate D-ribonucleotide <=> Nicotinate. Nicotinate D-ribonucleotide + Diphosphate + ADP + Orthophosphate <=> Nicotinate + 5-Phospho-alpha-D-ribose 1-diphosphate + ATP + H2O + H+ (R01724, EC 6.3.4.21). Catalysed by nicotinate phosphoribosyltransferase: pncB (CGZ65_09255).
* Nicotinate D-ribonucleotide <=> Nicotinate D-ribonucleoside. Nicotinate D-ribonucleotide + H2O <=> Nicotinate D-ribonucleoside + Orthophosphate (R03346, EC 3.1.3.5). Catalysed by 5'/3'-nucleotidase: CGZ65_07710.
* NAD+ <=> NADP+. NADPH + NAD+ + H+ <=> NADP+ + NADH + H+ (R13176, EC 7.1.1.1). Catalysed by proton-translocating NAD(P)+ transhydrogenase subunit alpha: CGZ65_09910; proton-translocating NAD(P)+ transhydrogenase subunit beta: CGZ65_09915.
* dGDP <=> dGMP. ATP + dGMP <=> ADP + dGDP (R02090, EC 2.7.4.8). Catalysed by guanylate kinase: CGZ65_02925.
* dCDP <=> dCMP. ATP + dCMP <=> ADP + dCDP (R01665, EC 2.7.4.25). Catalysed by CMP/dCMP kinase: CGZ65_04870.
* Formate <=> CO2. Formate + NAD+ <=> H+ + CO2 + NADH (R00519, EC 1.17.1.9). Catalysed by formate dehydrogenase subunit gamma: CGZ65_09925.
* L-Arginine <=> D-Arginine (R00567, EC 5.1.1.10). Catalysed by amino-acid racemase: CGZ65_10160.
* Indole <=> L-Tryptophan. L-Serine + Indole <=> L-Tryptophan + H2O (R00674, EC 4.2.1.20). Catalysed by tryptophan synthase beta chain: trpB.
* Pyridoxal phosphate <=> Pyridoxamine phosphate. Pyridoxamine phosphate + H2O + Oxygen <=> Pyridoxal phosphate + Ammonia + Hydrogen peroxide (R00277, EC 1.4.3.5). Catalysed by pyridoxamine 5'-phosphate oxidase: pdxH.
* D-Gluconic acid <=> 6-Phospho-D-gluconate. ATP + D-Gluconic acid <=> ADP + 6-Phospho-D-gluconate (R01737, EC 2.7.1.12). Catalysed by gluconokinase: CGZ65_11635.
* O-Phospho-L-serine <=> L-Cysteine. O-Phospho-L-serine + Hydrogen sulfide <=> L-Cysteine + Orthophosphate (R07274, EC 2.5.1.47). Catalysed by cysteine synthase: cysK.
* dTTP <=> dTMP. dTTP + H2O <=> dTMP + Diphosphate (R11323, EC 3.6.1.-). Catalysed by nucleoside triphosphate pyrophosphatase: CGZ65_03060.
* Thymidine <=> dTMP. dTMP + H2O <=> Thymidine + Orthophosphate (R01569, EC 3.1.3.5). Catalysed by 5'/3'-nucleotidase: CGZ65_07710.
* 7,8-Diaminononanoate <=> 8-Amino-7-(carboxyamino)nonanoate. 7,8-Diaminononanoate + CO2 <=> 8-Amino-7-(carboxyamino)nonanoate (R12933, EC 6.3.3.3). Catalysed by dethiobiotin synthetase: CGZ65_11860.
* Biotin <=> Biotinyl-5'-AMP. ATP + Biotin <=> Diphosphate + Biotinyl-5'-AMP (R01074, EC 6.3.4.15). Catalysed by biotin---[acetyl-CoA-carboxylase] ligase / type III pantothenate kinase: CGZ65_12335.
* Biotinyl-5'-AMP <=> Holo-[carboxylase]. Biotinyl-5'-AMP + Apo-[carboxylase] <=> AMP + Holo-[carboxylase] (R05145, EC 6.3.4.15). Catalysed by biotin---[acetyl-CoA-carboxylase] ligase / type III pantothenate kinase: CGZ65_12335.
* Urea <=> HCO3-. Urea + 2 H2O <=> HCO3- + 2 Ammonia (R13420, EC 3.5.1.5). Catalysed by urease subunit gamma: ureA (CGZ65_08430).
* HCO3- <=> CO2. HCO3- + H+ <=> CO2 + H2O (R10092, EC 4.2.1.1). Catalysed by carbonic anhydrase: CGZ65_06325.
* L-2,4-Diaminobutanoate <=> 1,3-Diaminopropane. L-2,4-Diaminobutanoate <=> 1,3-Diaminopropane + CO2 (R07650, EC 4.1.1.86). Catalysed by L-2,4-diaminobutyrate decarboxylase: CGZ65_08285.
* Reduced FMN <=> FMN. Reduced FMN + NADP+ <=> FMN + NADPH + H+ (R05706, EC 1.5.1.39). Catalysed by FMN reductase [NAD(P)H]: CGZ65_06140.
* Reduced FMN <=> Prenylated FMNH2. Dimethylallyl phosphate + Reduced FMN <=> Prenylated FMNH2 + Orthophosphate (R11225, EC 2.5.1.129). Catalysed by flavin prenyltransferase: CGZ65_00270.
* S-Formylglutathione <=> Formate. S-Formylglutathione + H2O <=> Formate + Glutathione (R00527, EC 3.1.2.12). Catalysed by S-formylglutathione hydrolase: fghA (CGZ65_06445).
* Molybdoenzyme molybdenum cofactor <=> Guanylyl molybdenum cofactor. Molybdoenzyme molybdenum cofactor + GTP <=> Guanylyl molybdenum cofactor + Diphosphate (R11581, EC 2.7.7.77). Catalysed by molybdenum cofactor guanylyltransferase: mobA (CGZ65_04410).
* 5-Oxoproline <=> L-Glutamate. ATP + 5-Oxoproline + 2 H2O <=> ADP + Orthophosphate + L-Glutamate (R00251, EC 3.5.2.9). Catalysed by 5-oxoprolinase (ATP-hydrolysing) subunit A: CGZ65_12250; 5-oxoprolinase (ATP-hydrolysing) subunit B: CGZ65_12260; 5-oxoprolinase (ATP-hydrolysing) subunit C: CGZ65_12255.
* Propanoate <=> Propanoyl phosphate. ATP + Propanoate <=> ADP + Propanoyl phosphate (R01353, EC 2.7.2.1). Catalysed by acetate kinase: CGZ65_03230.
* 4-Aminobutyraldehyde <=> 4-Aminobutanoate. 4-Aminobutyraldehyde + NADP+ + H2O <=> 4-Aminobutanoate + NADPH + H+ (R01986, EC 1.2.1.3). Catalysed by aldehyde dehydrogenase (NAD+): CGZ65_08195.
* 4-Aminobutyraldehyde <=> 4-Aminobutanoate. 4-Aminobutyraldehyde + NAD+ + H2O <=> 4-Aminobutanoate + NADH + H+ (R02549, EC 1.2.1.3). Catalysed by aldehyde dehydrogenase (NAD+): CGZ65_08195.
* 3,4-Dihydroxymandelaldehyde <=> 3,4-Dihydroxyphenylethyleneglycol. 3,4-Dihydroxyphenylethyleneglycol + NAD+ <=> 3,4-Dihydroxymandelaldehyde + NADH + H+ (R04880, EC 1.1.1.1). Catalysed by alcohol dehydrogenase, propanol-preferring: CGZ65_08190.
* sn-Glycerol 3-phosphate <=> Glycerone phosphate. sn-Glycerol 3-phosphate + NAD+ <=> Glycerone phosphate + NADH + H+ (R00842, EC 1.1.1.94). Catalysed by glycerol-3-phosphate dehydrogenase (NAD(P)+): CGZ65_11985.
* sn-Glycerol 3-phosphate <=> Glycerone phosphate. sn-Glycerol 3-phosphate + NADP+ <=> Glycerone phosphate + NADPH + H+ (R00844, EC 1.1.1.94). Catalysed by glycerol-3-phosphate dehydrogenase (NAD(P)+): CGZ65_11985.
* 1,2-Diacyl-sn-glycerol <=> Phosphatidate. ATP + 1,2-Diacyl-sn-glycerol <=> ADP + Phosphatidate (R02240, EC 2.7.1.107). Catalysed by diacylglycerol kinase (ATP): CGZ65_07470.
* Globotriaosylceramide <=> Globoside. H2O + Globoside <=> N-Acetyl-D-galactosamine + Globotriaosylceramide (R05963, EC 3.2.1.52). Catalysed by hexosaminidase: CGZ65_02545.
* GM3 <=> GM2. GM2 + H2O <=> GM3 + N-Acetyl-D-galactosamine (R06004, EC 3.2.1.52). Catalysed by hexosaminidase: CGZ65_02545.
* CDP-diacylglycerol <=> Phosphatidylglycerophosphate. CDP-diacylglycerol + sn-Glycerol 3-phosphate <=> CMP + Phosphatidylglycerophosphate (R01801, EC 2.7.8.5). Catalysed by CDP-diacylglycerol---glycerol-3-phosphate 3-phosphatidyltransferase: pgsA (CGZ65_03695).
* Phosphatidylglycerophosphate <=> Phosphatidylglycerol. Phosphatidylglycerophosphate + H2O <=> Phosphatidylglycerol + Orthophosphate (R02029, EC 3.1.3.27). Catalysed by phosphatidylglycerophosphatase A: CGZ65_10095.
* D-Glucose 6-phosphate <=> D-Glucose. ATP + D-Glucose <=> ADP + D-Glucose 6-phosphate (R00299, EC 2.7.1.2). Catalysed by glucokinase: CGZ65_09565.
* D-Glucose 6-phosphate <=> D-Fructose 6-phosphate (R00771, EC 5.3.1.9). Catalysed by glucose-6-phosphate isomerase: CGZ65_00675.
* Lactosylceramide sulfate <=> Gangliotriaosylceramide-II3 sulfate. Gangliotriaosylceramide-II3 sulfate + H2O <=> Lactosylceramide sulfate + N-Acetyl-D-galactosamine (R12963, EC 3.2.1.52). Catalysed by hexosaminidase: CGZ65_02545.
* Cys-Gly <=> Glycine + L-Cysteine. Cys-Gly + H2O <=> L-Cysteine + Glycine (R00899, EC 3.4.11.1, 3.4.11.2). Catalysed by leucyl aminopeptidase: CGZ65_02835; aminopeptidase N: pepN (CGZ65_11135).
* Glutathione <=> R-S-Glutathione. RX + Glutathione <=> Halide + R-S-Glutathione (R03522, EC 2.5.1.18). Catalysed by glutathione S-transferase: CGZ65_00430, CGZ65_04070, CGZ65_06360.
* R-S-Cysteinylglycine <=> S-Substituted L-cysteine. R-S-Cysteinylglycine + H2O <=> S-Substituted L-cysteine + Glycine (R04951, EC 3.4.11.1, 3.4.11.2). Catalysed by leucyl aminopeptidase: CGZ65_02835; aminopeptidase N: pepN.
* Glutathione disulfide <=> Glutathione. Hydrogen peroxide + 2 Glutathione <=> Glutathione disulfide + 2 H2O (R00274, EC 1.11.1.9). Catalysed by glutathione peroxidase: CGZ65_09670.
* Glutathione disulfide <=> Glutathione. 2 Glutathione + ROOH <=> Glutathione disulfide + H2O + ROH (R12578, EC 1.11.1.27). Catalysed by glutathione-dependent peroxiredoxin: CGZ65_06410.
* Nitroalkane <=> Nitrite. Ethylnitronate + Oxygen + Reduced FMN <=> Acetaldehyde + Nitrite + FMN + H2O (R00025, EC 1.13.12.16). Catalysed by nitronate monooxygenase: CGZ65_03045, CGZ65_08360.
* ITP <=> IMP. ITP + H2O <=> IMP + Diphosphate (R00720, EC 3.6.1.66). Catalysed by XTP/dITP diphosphohydrolase: rdgB.
* ITP <=> IDP. ATP + IDP <=> ADP + ITP (R00722, EC 2.7.4.6). Catalysed by nucleoside-diphosphate kinase: CGZ65_04890.
* Ethanol <=> Acetaldehyde. Ethanol + NAD+ <=> Acetaldehyde + NADH + H+ (R00754, EC 1.1.1.1). Catalysed by alcohol dehydrogenase, propanol-preferring: CGZ65_08190.
* Mannitol <=> D-Fructose. Mannitol + NAD+ <=> D-Fructose + NADH + H+ (R00868, EC 1.1.1.11). Catalysed by D-arabinitol 4-dehydrogenase: CGZ65_06185.
* ADP-ribose <=> D-Ribose 5-phosphate. ADP-ribose + H2O <=> AMP + D-Ribose 5-phosphate (R01054, EC 3.6.1.13, 3.6.1.-). Catalysed by ADP-ribose diphosphatase: CGZ65_07725.
* Acyl-[acyl-carrier protein] <=> trans-2,3-Dehydroacyl-[acyl-carrier protein]. Acyl-[acyl-carrier protein] + NADP+ <=> trans-2,3-Dehydroacyl-[acyl-carrier protein] + NADPH + H+ (R01404, EC 1.3.1.10). Catalysed by enoyl-[acyl-carrier protein] reductase I: CGZ65_00510.
* Deoxycytidine <=> dCMP. dCMP + H2O <=> Deoxycytidine + Orthophosphate (R01664, EC 3.1.3.5). Catalysed by 5'/3'-nucleotidase: CGZ65_07710.
* Pyridoxal <=> Pyridoxamine. Pyridoxamine + H2O + Oxygen <=> Pyridoxal + Ammonia + Hydrogen peroxide (R01710, EC 1.4.3.5). Catalysed by pyridoxamine 5'-phosphate oxidase: pdxH.
* Pyridoxal <=> Pyridoxine. Pyridoxine + Oxygen <=> Pyridoxal + Hydrogen peroxide (R01711, EC 1.4.3.5). Catalysed by pyridoxamine 5'-phosphate oxidase: pdxH.
* (R)-S-Lactoylglutathione <=> (R)-Lactate. (R)-S-Lactoylglutathione + H2O <=> Glutathione + (R)-Lactate (R01736, EC 3.1.2.6). Catalysed by hydroxyacylglutathione hydrolase: CGZ65_01880, gloB (CGZ65_08535).
* Imidazole-4-acetaldehyde <=> Imidazole-4-acetate. Imidazole-4-acetaldehyde + NAD+ + H2O <=> Imidazole-4-acetate + NADH + H+ (R04065, EC 1.2.1.3). Catalysed by aldehyde dehydrogenase (NAD+): CGZ65_08195.
* Nicotinamide-beta-riboside <=> Nicotinamide D-ribonucleotide. Nicotinamide D-ribonucleotide + H2O <=> Nicotinamide-beta-riboside + Orthophosphate (R02323, EC 3.1.3.5). Catalysed by 5'/3'-nucleotidase: CGZ65_07710.
* Nicotinamide D-ribonucleotide <=> NAD+. ATP + Nicotinamide D-ribonucleotide <=> Diphosphate + NAD+ (R00137, EC 2.7.7.18). Catalysed by nicotinate-nucleotide adenylyltransferase: nadD.
* Deoxyuridine <=> dUMP. dUMP + H2O <=> Deoxyuridine + Orthophosphate (R02102, EC 3.1.3.5). Catalysed by 5'/3'-nucleotidase: CGZ65_07710.
* (R)-S-Lactoylglutathione <=> Methylglyoxal. (R)-S-Lactoylglutathione <=> Glutathione + Methylglyoxal (R02530, EC 4.4.1.5). Catalysed by lactoylglutathione lyase: gloA (CGZ65_09905).
* beta-D-Fructose 6-phosphate <=> alpha-D-Glucose 6-phosphate. alpha-D-Glucose 6-phosphate <=> beta-D-Fructose 6-phosphate (R02740, EC 5.3.1.9). Catalysed by glucose-6-phosphate isomerase: CGZ65_00675.
* 3-Oxoacyl-[acyl-carrier protein] <=> (3R)-3-Hydroxyacyl-[acyl-carrier protein]. (3R)-3-Hydroxyacyl-[acyl-carrier protein] + NADP+ <=> 3-Oxoacyl-[acyl-carrier protein] + NADPH + H+ (R02767, EC 1.1.1.100). Catalysed by 3-oxoacyl-[acyl-carrier protein] reductase: fabG.
* UDP-N-acetylmuramoyl-L-alanine <=> UDP-N-acetylmuramoyl-L-alanyl-D-glutamate. ATP + UDP-N-acetylmuramoyl-L-alanine + D-Glutamate <=> ADP + Orthophosphate + UDP-N-acetylmuramoyl-L-alanyl-D-glutamate (R02783, EC 6.3.2.9). Catalysed by UDP-N-acetylmuramoylalanine--D-glutamate ligase: CGZ65_12080.
* UDPMurNAc(oyl-L-Ala-D-gamma-Glu-L-Lys-D-Ala-D-Ala) <=> MurAc(oyl-L-Ala-D-gamma-Glu-L-Lys-D-Ala-D-Ala)-diphospho-undecaprenol. UDPMurNAc(oyl-L-Ala-D-gamma-Glu-L-Lys-D-Ala-D-Ala) + di-trans,poly-cis-Undecaprenyl phosphate <=> UMP + MurAc(oyl-L-Ala-D-gamma-Glu-L-Lys-D-Ala-D-Ala)-diphospho-undecaprenol (R05629, EC 2.7.8.13). Catalysed by phospho-N-acetylmuramoyl-pentapeptide-transferase: CGZ65_12090.
* MurAc(oyl-L-Ala-D-gamma-Glu-L-Lys-D-Ala-D-Ala)-diphospho-undecaprenol <=> Undecaprenyl-diphospho-N-acetylmuramoyl-(N-acetylglucosamine)-L-alanyl-gamma-D-glutamyl-L-lysyl-D-alanyl-D-alanine. MurAc(oyl-L-Ala-D-gamma-Glu-L-Lys-D-Ala-D-Ala)-diphospho-undecaprenol + UDP-N-acetyl-alpha-D-glucosamine <=> Undecaprenyl-diphospho-N-acetylmuramoyl-(N-acetylglucosamine)-L-alanyl-gamma-D-glutamyl-L-lysyl-D-alanyl-D-alanine + UDP (R05662, EC 2.4.1.227). Catalysed by UDP-N-acetylglucosamine--N-acetylmuramyl-(pentapeptide) pyrophosphoryl-undecaprenol N-acetylglucosamine transferase: murG.
* XTP <=> Xanthosine 5'-phosphate. XTP + H2O <=> Xanthosine 5'-phosphate + Diphosphate (R02720, EC 3.6.1.66). Catalysed by XTP/dITP diphosphohydrolase: rdgB.
* Pantetheine <=> Pantetheine 4'-phosphate. ATP + Pantetheine <=> ADP + Pantetheine 4'-phosphate (R02971, EC 2.7.1.33). Catalysed by biotin---[acetyl-CoA-carboxylase] ligase / type III pantothenate kinase: CGZ65_12335.
* UDP-N-acetylmuramoyl-L-alanine <=> UDP-N-acetylmuramate. ATP + UDP-N-acetylmuramate + L-Alanine <=> ADP + Orthophosphate + UDP-N-acetylmuramoyl-L-alanine (R03193, EC 6.3.2.8). Catalysed by UDP-N-acetylmuramate--alanine ligase: CGZ65_12065.
* 4-Trimethylammoniobutanal <=> 4-Trimethylammoniobutanoate. 4-Trimethylammoniobutanal + NAD+ + H2O <=> 4-Trimethylammoniobutanoate + NADH + H+ (R03283, EC 1.2.1.3). Catalysed by aldehyde dehydrogenase (NAD+): CGZ65_08195.
* 3-Hydroxyphenylacetate <=> 3,4-Dihydroxyphenylacetate. 3-Hydroxyphenylacetate + Oxygen + NADH + H+ <=> 3,4-Dihydroxyphenylacetate + NAD+ + H2O (R03299, EC 1.14.14.9). Catalysed by flavin reductase (NADH): hpaC.
* 3'-AMP <=> Adenosine. 3'-AMP + H2O <=> Adenosine + Orthophosphate (R01562, EC 3.1.3.6). Catalysed by 5'/3'-nucleotidase: CGZ65_07710.
* 3'-UMP <=> Uridine. 3'-UMP + H2O <=> Uridine + Orthophosphate (R01877, EC 3.1.3.6). Catalysed by 5'/3'-nucleotidase: CGZ65_07710.
* Carbamate <=> Carbamoyl phosphate. ATP + Carbamate <=> ADP + Carbamoyl phosphate (R01395, EC 6.3.5.5). Catalysed by carbamoyl-phosphate synthase large subunit: CGZ65_10545, carB; carbamoyl-phosphate synthase small subunit: CGZ65_12375.
* Glutaminyl-tRNA <=> L-Glutamine. ATP + L-Glutamine + tRNA(Gln) <=> AMP + Diphosphate + Glutaminyl-tRNA (R03652, EC 6.1.1.18). Catalysed by glutaminyl-tRNA synthetase: CGZ65_02750.
* Phylloquinone <=> Phylloquinol. Phylloquinone + NADH + H+ <=> Phylloquinol + NAD+ (R03816, EC 1.6.5.2). Catalysed by NAD(P)H dehydrogenase (quinone): CGZ65_10615.
* Glutaminyl-tRNA <=> L-Glutamyl-tRNA(Gln). Glutaminyl-tRNA + L-Glutamate + Orthophosphate + ADP <=> L-Glutamyl-tRNA(Gln) + L-Glutamine + ATP + H2O (R03905, EC 6.3.5.7). Catalysed by aspartyl-tRNA(Asn)/glutamyl-tRNA(Gln) amidotransferase subunit B: CGZ65_04735.
* 3'-CMP <=> Cytidine. 3'-CMP + H2O <=> Cytidine + Orthophosphate (R02370, EC 3.1.3.6). Catalysed by 5'/3'-nucleotidase: CGZ65_07710.
* Globoside <=> alpha-D-Galactosyl-(1->4)-beta-D-galactosyl-(1->4)-beta-D-glucosyl-(1<->1)-ceramide. alpha-D-Galactosyl-(1->4)-beta-D-galactosyl-(1->4)-beta-D-glucosyl-(1<->1)-ceramide + N-Acetyl-D-galactosamine <=> Globoside + H2O (R04184, EC 3.2.1.52). Catalysed by hexosaminidase: CGZ65_02545.
* (1E)-4-Oxobut-1-ene-1,2,4-tricarboxylate <=> (1E,3E)-4-Hydroxybuta-1,3-diene-1,2,4-tricarboxylate (R07839, EC 5.3.2.8). Catalysed by 4-oxalomesaconate tautomerase: CGZ65_09115.
* N-Acetyl-D-galactosaminyl-(N-acetylneuraminyl)-D-galactosyl-D-glucosylceramide <=> GM3. N-Acetyl-D-galactosaminyl-(N-acetylneuraminyl)-D-galactosyl-D-glucosylceramide + H2O <=> GM3 + N-Acetyl-D-galactosamine (R04586, EC 3.2.1.52). Catalysed by hexosaminidase: CGZ65_02545.
* 5-Hydroxyindoleacetaldehyde <=> 5-Hydroxyindoleacetate. 5-Hydroxyindoleacetaldehyde + NAD+ + H2O <=> 5-Hydroxyindoleacetate + H+ + NADH (R04903, EC 1.2.1.3). Catalysed by aldehyde dehydrogenase (NAD+): CGZ65_08195.
* Selenohomocysteine <=> L-Selenomethionine. Selenohomocysteine + 5-Methyltetrahydropteroyltri-L-glutamate <=> L-Selenomethionine + Tetrahydropteroyltri-L-glutamate (R09365, EC 2.1.1.14). Catalysed by 5-methyltetrahydropteroyltriglutamate--homocysteine methyltransferase: CGZ65_04145.
* GA2 <=> Lactosylceramide. GA2 + H2O <=> Lactosylceramide + N-Acetyl-D-galactosamine (R03492, EC 3.2.1.52). Catalysed by hexosaminidase: CGZ65_02545.
* Guanosine 3'-phosphate <=> Guanosine. Guanosine 3'-phosphate + H2O <=> Guanosine + Orthophosphate (R02148, EC 3.1.3.6). Catalysed by 5'/3'-nucleotidase: CGZ65_07710.
* trans-3-Chloroacrylic acid <=> trans-3-Chloroallyl aldehyde. trans-3-Chloroallyl aldehyde + H2O <=> trans-3-Chloroacrylic acid + 2 H+ (R05237, EC 1.2.1.3). Catalysed by aldehyde dehydrogenase (NAD+): CGZ65_08195.
* trans-3-Chloroallyl aldehyde <=> trans-3-Chloro-2-propene-1-ol. trans-3-Chloro-2-propene-1-ol + NAD+ <=> trans-3-Chloroallyl aldehyde + NADH + H+ (R05233, EC 1.1.1.1). Catalysed by alcohol dehydrogenase, propanol-preferring: CGZ65_08190.
* cis-3-Chloroacrylic acid <=> cis-3-Chloroallyl aldehyde. cis-3-Chloroallyl aldehyde + H2O <=> cis-3-Chloroacrylic acid + 2 H+ (R05238, EC 1.2.1.3). Catalysed by aldehyde dehydrogenase (NAD+): CGZ65_08195.
* cis-3-Chloroallyl aldehyde <=> cis-3-Chloro-2-propene-1-ol. cis-3-Chloro-2-propene-1-ol + NAD+ <=> cis-3-Chloroallyl aldehyde + NADH + H+ (R05234, EC 1.1.1.1). Catalysed by alcohol dehydrogenase, propanol-preferring: CGZ65_08190.
* Chloroacetic acid <=> Chloroacetaldehyde. Chloroacetaldehyde + NAD+ + H2O <=> Chloroacetic acid + NADH + H+ (R05286, EC 1.2.1.3). Catalysed by aldehyde dehydrogenase (NAD+): CGZ65_08195.
* D-Arabitol <=> D-Xylulose. D-Arabitol + NAD+ <=> D-Xylulose + NADH + H+ (R05604, EC 1.1.1.11). Catalysed by D-arabinitol 4-dehydrogenase: CGZ65_06185.
* D-Galactarate <=> 5-Dehydro-4-deoxy-D-glucarate. D-Galactarate <=> 5-Dehydro-4-deoxy-D-glucarate + H2O (R05608, EC 4.2.1.42). Catalysed by galactarate dehydratase: garD (CGZ65_12265).
* FADH2 <=> FAD. FADH2 + NAD+ <=> FAD + NADH + H+ (R09748, EC 1.5.1.36). Catalysed by flavin reductase (NADH): hpaC.
* Reduced riboflavin <=> Riboflavin. Reduced riboflavin + NAD+ <=> Riboflavin + NADH + H+ (R09750, EC 1.5.1.36). Catalysed by flavin reductase (NADH): hpaC.
* Propan-2-ol <=> Acetone. Propan-2-ol + NAD+ <=> Acetone + NADH + H+ (R10703, EC 1.1.1.-). Catalysed by alcohol dehydrogenase: CGZ65_03735.
* L-Allothreonine <=> L-2-Amino-3-oxobutanoic acid. L-Allothreonine + NADP+ <=> L-2-Amino-3-oxobutanoic acid + NADPH + H+ (R10851, EC 1.1.1.381). Catalysed by 3-hydroxy acid dehydrogenase / malonic semialdehyde reductase: CGZ65_03165.
* (S)-2-Aminobutanoate <=> 2-Oxobutanoate. (S)-2-Aminobutanoate + 2-Oxoglutarate <=> 2-Oxobutanoate + L-Glutamate (R10991, EC 2.6.1.42). Catalysed by branched-chain amino acid aminotransferase: CGZ65_11445.
* (S)-2-Aminobutanoate <=> gamma-L-Glutamyl-L-2-aminobutyrate. ATP + L-Glutamate + (S)-2-Aminobutanoate <=> ADP + Orthophosphate + gamma-L-Glutamyl-L-2-aminobutyrate (R10993, EC 6.3.2.2). Catalysed by glutamate---cysteine ligase: gshA.
* gamma-L-Glutamyl-L-2-aminobutyrate <=> Ophthalmate. ATP + gamma-L-Glutamyl-L-2-aminobutyrate + Glycine <=> ADP + Orthophosphate + Ophthalmate (R10994, EC 6.3.2.3). Catalysed by glutathione synthase: gshB.
* H. pylori KDO2-lipid IVA <=> Stearoyl-KDO2-lipid IVA. Octadecanoyl-[acyl-carrier protein] + H. pylori KDO2-lipid IVA <=> Stearoyl-KDO2-lipid IVA + Acyl-carrier protein (R12193, EC 2.3.1.-). Catalysed by Kdo2-lipid IVA lauroyltransferase/acyltransferase: CGZ65_02065, CGZ65_11500.
* Acyl-[acyl-carrier protein] <=> Acyl phosphate. Acyl-[acyl-carrier protein] + Orthophosphate <=> Acyl phosphate + Acyl-carrier protein (R12240, EC 2.3.1.274). Catalysed by phosphate acyltransferase: CGZ65_01955.

Other genes on the map:
* ccoN (CGZ65_02125): cytochrome-c oxidase, cbb3-type subunit I [K00404; EC 7.1.1.9]
* ccoO (CGZ65_02130): cytochrome-c oxidase, cbb3-type subunit II [K00405]
* ccoP (CGZ65_02140): cytochrome-c oxidase, cbb3-type subunit III [K00406]
* CGZ65_02135: CcoQ/FixQ family Cbb3-type cytochrome c oxidase assembly chaperone [K00407]
* petA (CGZ65_12200): ubiquinol-cytochrome c reductase iron-sulfur subunit [K00411; EC 7.1.1.8]
* CGZ65_12190: cytochrome c1 [K00413]
* CGZ65_06890: cytochrome bd-I oxidase subunit CydX [K00424; EC 7.1.1.7]
* CGZ65_00285: F0F1 ATP synthase subunit A [K02108]
* CGZ65_00295: F0F1 ATP synthase subunit B [K02109]
* CGZ65_00290: F0F1 ATP synthase subunit C [K02110]
* CGZ65_00305: F0F1 ATP synthase subunit alpha [K02111; EC 7.1.2.2, 7.2.2.1]
* atpD (CGZ65_00315): F0F1 ATP synthase subunit beta [K02112; EC 7.1.2.2, 7.2.2.1]
* CGZ65_00300: F0F1 ATP synthase subunit delta [K02113]
* CGZ65_00320: F0F1 ATP synthase subunit epsilon [K02114]
* CGZ65_00310: F0F1 ATP synthase subunit gamma [K02115]
* waaF (CGZ65_08480): lipopolysaccharide heptosyltransferase II [K02843; EC 2.4.99.24]
* rfaQ (CGZ65_02035): putative lipopolysaccharide heptosyltransferase III [K02849; EC 2.4.99.25]
* mtgA (CGZ65_10355): monofunctional biosynthetic peptidoglycan transglycosylase [K03814; EC 2.4.99.28]
* CGZ65_12400: oxidoreductase [K03863]
* dacB (CGZ65_11245): D-alanyl-D-alanine carboxypeptidase/D-alanyl-D-alanine-endopeptidase [K07259; EC 3.4.16.4, 3.4.21.-]
* CGZ65_10645: Sterol-binding domain protein [K24843]

Modules complete in this genome:
* Valine/isoleucine biosynthesis, pyruvate => valine / 2-oxobutanoate => isoleucine (M00019)
* Cysteine biosynthesis, serine => cysteine (M00021)
* Phenylalanine biosynthesis, chorismate => phenylpyruvate => phenylalanine (M00024)
* Tyrosine biosynthesis, chorismate => HPP => tyrosine (M00025)
* Guanine ribonucleotide biosynthesis, IMP => GDP,GTP (M00050)
* Pyrimidine ribonucleotide biosynthesis, UMP => UDP/UTP,CDP/CTP (M00052)
* Cytochrome c oxidase, cbb3-type (M00156)
* Deoxyribonucleotide biosynthesis, ADP/GDP/CDP/UDP => dATP/dGTP/dCTP/dUTP (M00053)
* beta-Oxidation, acyl-CoA synthesis (M00086)
* Polyamine biosynthesis, arginine => agmatine => putrescine => spermidine (M00133)
* CMP-KDO biosynthesis, ribulose-5P => CMP-KDO (M00063)
* ADP-LDmanHep biosynthesis, sedoheptulose-7P => ADP-LDmanHep (M00064)
* C1-unit interconversion, prokaryotes (M00140)
* Cytochrome bd ubiquinol oxidase (M00153)
* PRPP biosynthesis, ribose-5P => PRPP (M00005)
* Glutathione biosynthesis, glutamate => glutathione (M00118)
* Pentose phosphate pathway, non-oxidative phase, fructose-6P => ribose-5P (M00007)
* UDP-Glc biosynthesis, Glc => UDP-Glc (M00549)
* Betaine biosynthesis, choline => betaine (M00555)
* Glycine cleavage system (M00621)
* Isoleucine biosynthesis, threonine => 2-oxobutanoate => isoleucine (M00570)
* F-type ATPase, prokaryotes and chloroplasts (M00157)
* Phosphate acetyltransferase-acetate kinase pathway, acetyl-CoA => acetate (M00579)
* Leucine biosynthesis, 2-oxoisovalerate => 2-oxoisocaproate (M00432)
* Pyruvate oxidation, pyruvate => acetyl-CoA (M00307)
* Arginine biosynthesis, ornithine => arginine (M00844)
* Lipoic acid biosynthesis, plants and bacteria, octanoyl-ACP => dihydrolipoyl-E2/H (M00881)
* Pyrimidine deoxyribonucleotide biosynthesis, UDP => dTTP (M00938)
* Thiamine salvage pathway, HMP/HET => TMP (M00899)

Related pathways:
* Glycolysis / Gluconeogenesis; Citrate cycle (TCA cycle); Pentose phosphate pathway; Pentose and glucuronate interconversions; Fructose and mannose metabolism; Galactose metabolism; Ascorbate and aldarate metabolism; Fatty acid biosynthesis; Fatty acid degradation; Mycolic acid biosynthesis; Ubiquinone and other terpenoid-quinone biosynthesis; Oxidative phosphorylation; Arginine biosynthesis; Purine metabolism; Pyrimidine metabolism; Alanine, aspartate and glutamate metabolism; Glycine, serine and threonine metabolism; Monobactam biosynthesis; Cysteine and methionine metabolism; Valine, leucine and isoleucine degradation; Valine, leucine and isoleucine biosynthesis; Lysine biosynthesis; Lysine degradation; Arginine and proline metabolism; Histidine metabolism; Tyrosine metabolism; Phenylalanine metabolism; Benzoate degradation; Tryptophan metabolism; Phenylalanine, tyrosine and tryptophan biosynthesis; Novobiocin biosynthesis; beta-Alanine metabolism; Taurine and hypotaurine metabolism; Selenocompound metabolism; D-Amino acid metabolism; Glutathione metabolism; Starch and sucrose metabolism; Other glycan degradation; Amino sugar and nucleotide sugar metabolism; Streptomycin biosynthesis; Polyketide sugar unit biosynthesis; Lipopolysaccharide biosynthesis; O-Antigen nucleotide sugar biosynthesis; Exopolysaccharide biosynthesis; Peptidoglycan biosynthesis; Teichoic acid biosynthesis; Glycerolipid metabolism; Glycerophospholipid metabolism; Sphingolipid metabolism; Pyruvate metabolism; Chloroalkane and chloroalkene degradation; Naphthalene degradation; Aminobenzoate degradation; Glyoxylate and dicarboxylate metabolism; Propanoate metabolism; Butanoate metabolism; C5-Branched dibasic acid metabolism; One carbon pool by folate; Methane metabolism; Carbon fixation by Calvin cycle; Other carbon fixation pathways; Thiamine metabolism; Riboflavin metabolism; Vitamin B6 metabolism; Nicotinate and nicotinamide metabolism; Pantothenate and CoA biosynthesis; Biotin metabolism; Lipoic acid metabolism; Folate biosynthesis; Porphyrin metabolism; Terpenoid backbone biosynthesis; Carotenoid biosynthesis; Nitrogen metabolism; Sulfur metabolism
